One subsystem of KBase model GCF_000022065.1, a genome-scale metabolic model of Ruminiclostridium cellulolyticum H10: 12 reactions and 10 genes.
The model file names no subsystems; reactions are grouped by the subsystem or pathway that their identifiers have in BiGG, VMH, KEGG or MetaCyc, so a group may be only a fragment of its pathway.

1. dimethyallyl diphosphate:NADP+ oxidoreductase, EC 1.17.1.2
   NADPH + H+ + 1-Hydroxy-2-methyl-2-butenyl 4-diphosphate => H2O + NADP + DMAPP  (cytosol)
   Genes: CCEL_RS08720
   KEGG R07219

2. Dimethylallyl-diphosphate:isopentenyl-diphosphate, EC 2.5.1.1
   Isopentenyldiphosphate + DMAPP => PPi + H+ + Geranyldiphosphate  (cytosol)
   Genes: CCEL_RS09630
   KEGG R01658

3. Geranyl-diphosphate:isopentenyl-diphosphate geranyltrans-transferase, EC 2.5.1.10
   Isopentenyldiphosphate + Geranyldiphosphate => PPi + H+ + Farnesyldiphosphate  (cytosol)
   Genes: CCEL_RS09630
   KEGG R02003

4. trans,trans-Farnesyl-diphosphate:isopentenyl-diphosphate farnesyltranstransferase, EC 2.5.1.29
   Isopentenyldiphosphate + Farnesyldiphosphate => PPi + H+ + Geranylgeranyl diphosphate  (cytosol)
   Genes: CCEL_RS07700 or (CCEL_RS05590 and CCEL_RS07695)
   KEGG R02061

5. Undecaprenyl diphosphate synthase, EC 2.5.1.31
   8 Isopentenyldiphosphate + Farnesyldiphosphate <=> 8 PPi + 8 H+ + Bactoprenyl diphosphate  (cytosol)
   Genes: CCEL_RS02255

6. 1-Deoxy-D-xylulose-5-phosphate isomeroreductase, EC 1.1.1.267
   NADP + 2-C-methyl-D-erythritol4-phosphate <=> NADPH + H+ + 1-deoxy-D-xylulose5-phosphate  (cytosol)
   Genes: CCEL_RS02265
   KEGG R05688

7. 1-hydroxy-2-methyl-2-(E)-butenyl 4-diphosphate reductase (dmpp), EC 1.17.1.2
   NADH + H+ + 1-Hydroxy-2-methyl-2-butenyl 4-diphosphate => H2O + NAD + DMAPP  (cytosol)
   Genes: CCEL_RS08720
   KEGG R08210

8. isopentenyl-diphosphate:NAD+ oxidoreductase, EC 1.17.1.2
   NADH + H+ + 1-Hydroxy-2-methyl-2-butenyl 4-diphosphate => H2O + NAD + Isopentenyldiphosphate  (cytosol)
   Genes: CCEL_RS08720
   KEGG R08209

9. CTP: 2-C-Methyl-D-erythritol 4-phosphate cytidylyltransferase, EC 2.7.7.60
   CTP + 2-C-methyl-D-erythritol4-phosphate <=> PPi + 4--cytidine5-diphospho-2-C-methyl-D-erythritol  (cytosol)
   Genes: CCEL_RS01705
   KEGG R05633

10. ATP:4-(Cytidine 5'-diphospho)-2-C-methyl-D-erythritol 2-phosphotransferase, EC 2.7.1.148
   ATP + 4--cytidine5-diphospho-2-C-methyl-D-erythritol <=> ADP + H+ + 2-phospho-4--cytidine5-diphospho-2-C-methyl-D-erythritol  (cytosol)
   Genes: CCEL_RS00120
   KEGG R05634

11. 2-Phospho-4-(cytidine 5'-diphospho)-2-C-methyl-D-erythritol CMP-lyase (cyclizing), EC 4.6.1.12
   2-phospho-4--cytidine5-diphospho-2-C-methyl-D-erythritol <=> CMP + 2-C-methyl-D-erythritol2-4-cyclodiphosphate  (cytosol)
   Genes: CCEL_RS01715
   KEGG R05637

12. isopentenyl-diphosphate:NAD(P)+ oxidoreductase, EC 1.17.1.2
   NADPH + H+ + 1-Hydroxy-2-methyl-2-butenyl 4-diphosphate => H2O + NADP + Isopentenyldiphosphate  (cytosol)
   Genes: CCEL_RS08720
   KEGG R05884

Genes: CCEL_RS08720, CCEL_RS07700, CCEL_RS05590, CCEL_RS07695, CCEL_RS02265, CCEL_RS01715, CCEL_RS00120, CCEL_RS01705, CCEL_RS09630, CCEL_RS02255

Subsystem: Terpenoid backbone biosynthesis